Fatty acid degradation in Yersinia pestis bv. Antiqua (strain Nepal516)
Subsystem of Path2Models BMID000000141375, a genome-scale metabolic model of Yersinia pestis bv. Antiqua (strain Nepal516). It holds 32 reactions and 10 genes.
The model assigns no subsystems; reactions are grouped by the KEGG pathway of their KEGG reaction, so a group may be only a fragment of its pathway. Arrows are two-way because the pipeline did not curate directions.

reaction | equation | compartment | EC | gene rule | PMID
Palmitoyl-CoA:oxygen 2-oxidoreductase | H(+) + palmitoyl-CoA + FAD ⇌ H(+) + FADH2 + (E)-hexadec-2-enoyl-CoA | intracellular | 1.3.3.6, 1.3.8.7, 1.3.8.8, 1.3.8.9, 1.3.99.-, 1.3.99.13, 1.3.99.3 | YPN_0850 | -
(S)-3-Hydroxyhexadecanoyl-CoA hydro-lyase | H2O + (E)-hexadec-2-enoyl-CoA ⇌ (S)-3-hydroxypalmitoyl-CoA | intracellular | 4.2.1.17, 4.2.1.74 | YPN_0198 or YPN_2200 | -
(S)-3-Hydroxyhexadecanoyl-CoA:NAD+ oxidoreductase | H(+) + NADH(2-) + 3-oxopalmitoyl-CoA(4-) ⇌ NAD(+) + (S)-3-hydroxypalmitoyl-CoA | intracellular | 1.1.1.211, 1.1.1.35 | YPN_0198 or YPN_2200 | -
(S)-3-Hydroxybutanoyl-CoA:NAD+ oxidoreductase | H(+) + NADH(2-) + acetoacetyl-CoA(4-) ⇌ (S)-3-hydroxybutanoyl-CoA(4-) + NAD(+) | intracellular | 1.1.1.157, 1.1.1.211, 1.1.1.35 | YPN_0198 or YPN_2200 | -
(S)-3-Hydroxybutanoyl-CoA hydro-lyase | H2O + crotonoyl-CoA(4-) ⇌ (S)-3-hydroxybutanoyl-CoA(4-) | intracellular | 4.2.1.-, 4.2.1.116, 4.2.1.17, 4.2.1.55 | YPN_0198 or YPN_2200 | -
(S)-3-Hydroxybutanoyl-CoA 3-epimerase | (R)-3-hydroxybutanoyl-CoA(4-) ⇌ (S)-3-hydroxybutanoyl-CoA(4-) | intracellular | 5.1.2.3 | YPN_0198 or YPN_2200 | -
(S)-hydroxyhexanoyl-CoA:NAD+ oxidoreductase | H(+) + NADH(2-) + 3-oxohexanoyl-CoA ⇌ (S)-3-hydroxyhexanoyl-CoA + NAD(+) | intracellular | 1.1.1.211, 1.1.1.35 | YPN_0198 or YPN_2200 | -
(S)-Hydroxyhexanoyl-CoA hydro-lyase | H2O + trans-hex-2-enoyl-CoA ⇌ (S)-3-hydroxyhexanoyl-CoA | intracellular | 4.2.1.-, 4.2.1.17, 4.2.1.74 | YPN_0198 or YPN_2200 | -
(S)-hydroxyoctanoyl-CoA:NAD+ oxidoreductase | H(+) + NADH(2-) + 3-oxooctanoyl-CoA ⇌ (S)-3-hydroxyoctanoyl-CoA + NAD(+) | intracellular | 1.1.1.211, 1.1.1.35 | YPN_0198 or YPN_2200 | -
(S)-Hydroxyoctanoyl-CoA hydro-lyase | H2O + trans-oct-2-enoyl-CoA ⇌ (S)-3-hydroxyoctanoyl-CoA | intracellular | 4.2.1.17, 4.2.1.74 | YPN_0198 or YPN_2200 | -
(S)-hydroxydecanoyl-CoA:NAD+ oxidoreductase | H(+) + NADH(2-) + 3-oxodecanoyl-CoA ⇌ (S)-3-hydroxydecanoyl-CoA + NAD(+) | intracellular | 1.1.1.211, 1.1.1.35 | YPN_0198 or YPN_2200 | -
(S)-Hydroxydecanoyl-CoA hydro-lyase | H2O + trans-dec-2-enoyl-CoA ⇌ (S)-3-hydroxydecanoyl-CoA | intracellular | 4.2.1.17, 4.2.1.74 | YPN_0198 or YPN_2200 | -
(S)-3-hydroxydodecanoyl-CoA:NAD+ oxidoreductase | H(+) + NADH(2-) + 3-oxolauroyl-CoA ⇌ (S)-3-hydroxylauroyl-CoA + NAD(+) | intracellular | 1.1.1.211, 1.1.1.35 | YPN_0198 or YPN_2200 | -
(S)-3-Hydroxydodecanoyl-CoA hydro-lyase | H2O + trans-dodec-2-enoyl-CoA(4-) ⇌ (S)-3-hydroxylauroyl-CoA | intracellular | 4.2.1.17, 4.2.1.74 | YPN_0198 or YPN_2200 | -
primary_alcohol:NAD+ oxidoreductase | H(+) + NADH(2-) + aldehyde ⇌ NAD(+) + a primary alcohol | intracellular | 1.1.1.1, 1.1.1.71 | YPN_1646 or YPN_2477 | -
(S)-3-Hydroxytetradecanoyl-CoA:NAD+ oxidoreductase | H(+) + NADH(2-) + 3-oxotetradecanoyl-CoA ⇌ (S)-3-hydroxytetradecanoyl-CoA + NAD(+) | intracellular | 1.1.1.211, 1.1.1.35 | YPN_0198 or YPN_2200 | -
(S)-3-Hydroxytetradecanoyl-CoA hydro-lyase | H2O + trans-tetradec-2-enoyl-CoA ⇌ (S)-3-hydroxytetradecanoyl-CoA | intracellular | 4.2.1.17, 4.2.1.74 | YPN_0198 or YPN_2200 | -
Decanoyl-CoA:(acceptor) 2,3-oxidoreductase | H(+) + FADH2 + trans-dec-2-enoyl-CoA ⇌ H(+) + decanoyl-CoA + FAD | intracellular | 1.3.3.6, 1.3.8.7, 1.3.8.8, 1.3.99.-, 1.3.99.13, 1.3.99.3 | YPN_0850 | -
Decanoyl-CoA:acetyl-CoA C-acyltransferase | CoA + 3-oxolauroyl-CoA ⇌ acetyl-CoA(4-) + decanoyl-CoA | intracellular | 2.3.1.155, 2.3.1.16, 2.3.1.9 | YPN_0197 or YPN_2201 | -
butanoyl-CoA:acetyl-CoA C-butanoyltransferase | CoA + 3-oxohexanoyl-CoA ⇌ acetyl-CoA(4-) + butanoyl-CoA | intracellular | 2.3.1.155, 2.3.1.16, 2.3.1.9 | YPN_0197 or YPN_2201 | -
Hexanoyl-CoA:acetyl-CoA C-acyltransferase | CoA + 3-oxooctanoyl-CoA ⇌ acetyl-CoA(4-) + hexanoyl-CoA | intracellular | 2.3.1.155, 2.3.1.16, 2.3.1.9 | YPN_0197 or YPN_2201 | -
Octanoyl-CoA:acetyl-CoA C-acyltransferase | CoA + 3-oxodecanoyl-CoA ⇌ acetyl-CoA(4-) + octanoyl-CoA(4-) | intracellular | 2.3.1.155, 2.3.1.16, 2.3.1.9 | YPN_0197 or YPN_2201 | -
Lauroyl-CoA:acetyl-CoA C-acyltransferase | CoA + 3-oxotetradecanoyl-CoA ⇌ acetyl-CoA(4-) + lauroyl-CoA(4-) | intracellular | 2.3.1.155, 2.3.1.16, 2.3.1.9 | YPN_0197 or YPN_2201 | -
myristoyl-CoA:acetylCoA C-myristoyltransferase | CoA + 3-oxopalmitoyl-CoA(4-) ⇌ acetyl-CoA(4-) + myristoyl-CoA(4-) | intracellular | 2.3.1.155, 2.3.1.16, 2.3.1.9 | YPN_0197 or YPN_2201 | -
Tetradecanoyl-CoA:(acceptor) 2,3-oxidoreductase | H(+) + myristoyl-CoA(4-) + FAD ⇌ H(+) + FADH2 + trans-tetradec-2-enoyl-CoA | intracellular | 1.3.3.6, 1.3.8.7, 1.3.8.8, 1.3.8.9, 1.3.99.-, 1.3.99.13, 1.3.99.3 | YPN_0850 | -
Lauroyl-CoA:(acceptor) 2,3-oxidoreductase | H(+) + lauroyl-CoA(4-) + FAD ⇌ H(+) + FADH2 + trans-dodec-2-enoyl-CoA(4-) | intracellular | 1.3.3.6, 1.3.8.7, 1.3.8.8, 1.3.99.-, 1.3.99.13, 1.3.99.3 | YPN_0850 | -
Octanoyl-CoA:oxygen 2-oxidoreductase | H(+) + octanoyl-CoA(4-) + FAD ⇌ H(+) + FADH2 + trans-oct-2-enoyl-CoA | intracellular | 1.3.3.6, 1.3.8.7, 1.3.8.8, 1.3.99.-, 1.3.99.13, 1.3.99.3 | YPN_0850 | -
Hexanoyl-CoA:(acceptor) 2,3-oxidoreductase | H(+) + FADH2 + trans-hex-2-enoyl-CoA ⇌ H(+) + hexanoyl-CoA + FAD | intracellular | 1.3.3.6, 1.3.8.1, 1.3.8.7, 1.3.8.8, 1.3.99.-, 1.3.99.13, 1.3.99.2, 1.3.99.3 | YPN_0850 | -
Butanoyl-CoA:oxygen 2-oxidoreductase | H(+) + crotonoyl-CoA(4-) + FADH2 ⇌ H(+) + butanoyl-CoA + FAD | intracellular | 1.3.3.6, 1.3.8.1, 1.3.8.7, 1.3.99.-, 1.3.99.2, 1.3.99.3 | YPN_0850 | -
Long-chain-fatty-acid:[acyl-carrier-protein] ligase (AMP-forming) | ATP + oleate + holo-[acyl-carrier protein] ⇌ diphosphate(3-) + AMP + acyl-[acyl-carrier protein] | intracellular | 6.2.1.20 | YPN_2996 | -
Palmitate:CoA ligase (AMP-forming) | diphosphate(3-) + AMP + palmitoyl-CoA ⇌ palmitate + CoA + ATP | intracellular | 6.2.1.12, 6.2.1.3 | YPN_0406 or YPN_1551 | -
cis,cis-3,6-Dodecadienoyl-CoA delta3-cis-delta2-trans-isomerase | trans,cis-Lauro-2,6-dienoyl-CoA ⇌ cis,cis-3,6-Dodecadienoyl-CoA | intracellular | 5.3.3.8 | YPN_0198 or YPN_2200 | -

Genes: YPN_0850, YPN_0198, YPN_2200, YPN_2996, YPN_0197, YPN_2201, YPN_1646, YPN_2477, YPN_0406, YPN_1551